phaeogem Ectocarpus sp6 SP: sucrose degradation IV (sucrose phosphorylase)
Organism: Ectocarpus
3 reactions and 18 genes.

1. ATP:D-fructose 6-phosphotransferase (FRUCTOKINASE-RXN)
   β-D-fructofuranose + ATP -> H+ + β-D-fructofuranose 6-phosphate + ADP  (cytosol)
   Genes: (Ecto_sp6_S_contig12_1965_1) or (Ecto_sp6_S_contig24_7495_1) or (Ecto_sp6_S_contig4_11352_1)

2. beta-D-Glucose 6-phosphate ketol-isomerase (PGLUCISOM-RXN)
   α-D-glucose 6-phosphate <-> β-D-fructofuranose 6-phosphate  (cytosol)
   Genes: (Ecto_sp6_S_contig291_8710_1 and Ecto_sp6_S_contig291_8709_1 and Ecto_sp6_S_contig145_3831_1) or (Ecto_sp6_S_contig171_5008_1) or (Ecto_sp6_S_contig8_16970_1 and Ecto_sp6_S_contig276_8315_1) or (Ecto_sp6_S_contig291_8710_1 and Ecto_sp6_S_contig145_3831_1) or (Ecto_sp6_S_contig291_8709_1) or (Ecto_sp6_S_contig145_3831_1) or (Ecto_sp6_S_contig133_3176_1)

3. alpha-D-Glucose 1-phosphate 1,6-phosphomutase (PHOSPHOGLUCMUT-RXN)
   α-D-glucopyranose 1-phosphate <-> D-glucopyranose 6-phosphate  (cytosol)
   Genes: (Ecto_sp6_S_contig4_11474_1) or (Ecto_sp6_S_contig8_17175_1) or (Ecto_sp6_S_contig41_11895_1) or (Ecto_sp6_S_contig21_6546_1) or (Ecto_sp6_S_contig1_146_1) or (Ecto_sp6_S_contig133_3063_1) or (Ecto_sp6_S_contig162_4680_1) or (Ecto_sp6_S_contig115_1689_1) or (Ecto_sp6_S_contig162_4680_1 and Ecto_sp6_S_contig133_3063_1)